Pathway: Carbon metabolism - Neogale vison (American mink)
KEGG pathway nvs01200
Organism: Neogale vison (American mink) (Eukaryotes > Animals > Mammals > Carnivora)
Derived from the reference map by orthology, which does not show that the pathway is active here.
Class: Pathway map

[Pentose phosphate pathway (Pentose phosphate cycle) (module M00004, complete in this genome)]
1) beta-D-Glucose 6-phosphate => D-Glucono-1,5-lactone 6-phosphate. beta-D-Glucose 6-phosphate + NADP+ <=> D-Glucono-1,5-lactone 6-phosphate + NADPH + H+ (R02736, EC 1.1.1.363, 1.1.1.49). Catalysed by glucose-6-phosphate 1-dehydrogenase: G6PD (122897562); hexose-6-phosphate dehydrogenase: H6PD (122899420). Alternatively: beta-D-Glucose 6-phosphate + NAD+ <=> D-Glucono-1,5-lactone 6-phosphate + NADH + H+ (R10907, EC 1.1.1.363). Catalysed by glucose-6-phosphate 1-dehydrogenase: G6PD.
2) D-Glucono-1,5-lactone 6-phosphate => 6-Phospho-D-gluconate. D-Glucono-1,5-lactone 6-phosphate + H2O <=> 6-Phospho-D-gluconate (R02035, EC 3.1.1.31). Catalysed by 6-phosphogluconolactonase: PGLS (122909608); hexose-6-phosphate dehydrogenase: H6PD.
3) 6-Phospho-D-gluconate => D-Ribulose 5-phosphate. 6-Phospho-D-gluconate + NADP+ <=> D-Ribulose 5-phosphate + CO2 + NADPH + H+ (R01528, EC 1.1.1.44). Catalysed by 6-phosphogluconate dehydrogenase: PGD (122899436). Alternatively: 6-Phospho-D-gluconate + NAD+ <=> D-Ribulose 5-phosphate + CO2 + NADH + H+ (R10221, EC 1.1.1.343). Catalysed by 6-phosphogluconate dehydrogenase: PGD.
4) D-Ribulose 5-phosphate <=> D-Xylulose 5-phosphate (R01529, EC 5.1.3.1). Catalysed by ribulose-phosphate 3-epimerase: 122890505, RPE (122902260).
5) From the product of step 3: D-Ribulose 5-phosphate <=> D-Ribose 5-phosphate. D-Ribose 5-phosphate <=> D-Ribulose 5-phosphate (R01056, EC 5.3.1.6). Catalysed by ribose 5-phosphate isomerase A: RPIA (122915074).
6) D-Ribose 5-phosphate + D-Xylulose 5-phosphate <=> Sedoheptulose 7-phosphate + D-Glyceraldehyde 3-phosphate. Sedoheptulose 7-phosphate + D-Glyceraldehyde 3-phosphate <=> D-Ribose 5-phosphate + D-Xylulose 5-phosphate (R01641, EC 2.2.1.1). Catalysed by transketolase: TKTL2 (122890559), TKTL1 (122896319), TKT (122909341), 122912802.
7) Sedoheptulose 7-phosphate + D-Glyceraldehyde 3-phosphate <=> D-Erythrose 4-phosphate + D-Fructose 6-phosphate (R08575, EC 2.2.1.2). Catalysed by transaldolase: TALDO1 (122913226).
8) D-Erythrose 4-phosphate + D-Xylulose 5-phosphate <=> D-Fructose 6-phosphate + D-Glyceraldehyde 3-phosphate. D-Fructose 6-phosphate + D-Glyceraldehyde 3-phosphate <=> D-Erythrose 4-phosphate + D-Xylulose 5-phosphate (R01067, EC 2.2.1.1). Catalysed by transketolase: TKTL2, TKTL1, TKT, 122912802.
9) D-Fructose 6-phosphate <=> alpha-D-Glucose 6-phosphate. alpha-D-Glucose 6-phosphate <=> D-Fructose 6-phosphate (R13199, EC 5.3.1.9). Catalysed by glucose-6-phosphate isomerase: 122890937, GPI (122911524).
10) alpha-D-Glucose 6-phosphate <=> beta-D-Glucose 6-phosphate (R02739, EC 5.3.1.9). Catalysed by glucose-6-phosphate isomerase: 122890937, GPI.

[Glycolysis (Embden-Meyerhof pathway), glucose => pyruvate (module M00001, complete in this genome)]
1) alpha-D-Glucose => alpha-D-Glucose 6-phosphate. ATP + alpha-D-Glucose <=> ADP + alpha-D-Glucose 6-phosphate (R01786, EC 2.7.1.1, 2.7.1.2). Catalysed by hexokinase: HK3 (122892422), HKDC1 (122900744), HK1 (122900745), HK2 (122915030); glucokinase: GCK (122905382). Alternatively: alpha-D-Glucose + ADP <=> alpha-D-Glucose 6-phosphate + AMP (R09085, EC 2.7.1.147). Catalysed by ADP-dependent glucokinase: ADPGK (122892962).
2) alpha-D-Glucose 6-phosphate <=> D-Fructose 6-phosphate. Reaction R13199 (122890937, GPI), as in step 9 of module M00004.
3) D-Fructose 6-phosphate => D-Fructose 1,6-bisphosphate. ATP + D-Fructose 6-phosphate <=> ADP + D-Fructose 1,6-bisphosphate (R00756, EC 2.7.1.11). Catalysed by 6-phosphofructokinase 1: PFKM (122891260), PFKP (122892586), PFKL (122908230).
4) D-Fructose 1,6-bisphosphate <=> Glycerone phosphate + D-Glyceraldehyde 3-phosphate (R01068, EC 4.1.2.13). Catalysed by fructose-bisphosphate aldolase, class I: ALDOA (122896184), ALDOC (122906412), ALDOB (122917399).
5) Glycerone phosphate <=> D-Glyceraldehyde 3-phosphate. D-Glyceraldehyde 3-phosphate <=> Glycerone phosphate (R01015, EC 5.3.1.1). Catalysed by triosephosphate isomerase (TIM): TPI1 (122891445).
6) D-Glyceraldehyde 3-phosphate <=> 3-Phospho-D-glyceroyl phosphate. D-Glyceraldehyde 3-phosphate + Orthophosphate + NAD+ <=> 3-Phospho-D-glyceroyl phosphate + NADH + H+ (R01061, EC 1.2.1.12). Catalysed by glyceraldehyde 3-phosphate dehydrogenase (phosphorylating): 122889479, GAPDH (122891631), 122897185, 122899795, 122904543, 122905340, 122906943, 122910148.
7) 3-Phospho-D-glyceroyl phosphate <=> 3-Phospho-D-glycerate. ATP + 3-Phospho-D-glycerate <=> ADP + 3-Phospho-D-glyceroyl phosphate (R01512, EC 2.7.2.3). Catalysed by phosphoglycerate kinase: PGK1 (122897687), PGK2 (122899658).
8) 3-Phospho-D-glycerate <=> 2-Phospho-D-glycerate. 2-Phospho-D-glycerate <=> 3-Phospho-D-glycerate (R01518, EC 5.4.2.11). Catalysed by 2,3-bisphosphoglycerate-dependent phosphoglycerate mutase: PGAM1 (122900978), PGAM2 (122904680).
9) 2-Phospho-D-glycerate <=> Phosphoenolpyruvate. 2-Phospho-D-glycerate <=> Phosphoenolpyruvate + H2O (R00658, EC 4.2.1.11). Catalysed by enolase 1/2/3: ENO2 (122891993), ENO1 (122899417), ENO3 (122906666); enolase 4: ENO4 (122901146).
10) Phosphoenolpyruvate => Pyruvate. ATP + Pyruvate <=> ADP + Phosphoenolpyruvate (R00200, EC 2.7.1.40). Catalysed by pyruvate kinase: PKM (122893862); pyruvate kinase isozymes R/L: PKLR (122918258).

[Citrate cycle (TCA cycle, Krebs cycle) (module M00009, complete in this genome)]
1) Acetyl-CoA + Oxaloacetate <=> Citrate. Citrate + CoA <=> Acetyl-CoA + H2O + Oxaloacetate (R00351, EC 2.3.3.1). Catalysed by citrate synthase: CS (122892526).
2) Citrate => Isocitrate. Citrate <=> cis-Aconitate + H2O (R01325, EC 4.2.1.3). Catalysed by aconitate hydratase: ACO2 (122891666), ACO1 (122917538). Then: Isocitrate <=> cis-Aconitate + H2O (R01900, EC 4.2.1.3). Catalysed by aconitate hydratase: ACO2, ACO1. Alternatively: Citrate <=> Isocitrate (R01324, EC 4.2.1.3). Catalysed by aconitate hydratase: ACO2, ACO1.
3) Isocitrate => 2-Oxoglutarate. Isocitrate + NADP+ <=> Oxalosuccinate + NADPH + H+ (R01899, EC 1.1.1.42). Catalysed by isocitrate dehydrogenase: IDH2 (122893168), IDH1 (122902250). Then: Oxalosuccinate <=> 2-Oxoglutarate + CO2 (R00268, EC 1.1.1.42). Catalysed by isocitrate dehydrogenase: IDH2, IDH1. Alternatively: Isocitrate + NADP+ <=> 2-Oxoglutarate + CO2 + NADPH + H+ (R00267, EC 1.1.1.42). Catalysed by isocitrate dehydrogenase: IDH2, IDH1. Alternatively: Isocitrate + NAD+ <=> 2-Oxoglutarate + CO2 + NADH + H+ (R00709, EC 1.1.1.41). Catalysed by isocitrate dehydrogenase (NAD+): IDH3A (122892885), IDH3G (122897634), 122912785, IDH3B (122916202).
4) 2-Oxoglutarate + Enzyme N6-(lipoyl)lysine => [Dihydrolipoyllysine-residue succinyltransferase] S-succinyldihydrolipoyllysine. 2-Oxoglutarate + Thiamin diphosphate <=> 3-Carboxy-1-hydroxypropyl-ThPP + CO2 (R00621, EC 1.2.4.2). Catalysed by 2-oxoglutarate dehydrogenase E1 component: OGDHL (122900873), OGDH (122904669). Then: 3-Carboxy-1-hydroxypropyl-ThPP + Enzyme N6-(lipoyl)lysine <=> [Dihydrolipoyllysine-residue succinyltransferase] S-succinyldihydrolipoyllysine + Thiamin diphosphate (R03316, EC 1.2.4.2). Catalysed by 2-oxoglutarate dehydrogenase E1 component: OGDHL, OGDH. Alternatively: 2-Oxoglutarate + Enzyme N6-(lipoyl)lysine <=> [Dihydrolipoyllysine-residue succinyltransferase] S-succinyldihydrolipoyllysine + CO2 (R01700, EC 1.2.4.2). Catalysed by 2-oxoglutarate dehydrogenase E1 component: OGDHL, OGDH.
5) [Dihydrolipoyllysine-residue succinyltransferase] S-succinyldihydrolipoyllysine => Succinyl-CoA + Enzyme N6-(dihydrolipoyl)lysine. Succinyl-CoA + Enzyme N6-(dihydrolipoyl)lysine <=> CoA + [Dihydrolipoyllysine-residue succinyltransferase] S-succinyldihydrolipoyllysine (R02570, EC 2.3.1.61). Catalysed by 2-oxoglutarate dehydrogenase E2 component (dihydrolipoamide succinyltransferase): DLST (122892908).
6) Enzyme N6-(dihydrolipoyl)lysine => Enzyme N6-(lipoyl)lysine. Enzyme N6-(dihydrolipoyl)lysine + NAD+ <=> Enzyme N6-(lipoyl)lysine + NADH + H+ (R07618, EC 1.8.1.4). Catalysed by dihydrolipoyl dehydrogenase: DLD (122904696).
7) Succinyl-CoA <=> Succinate. GTP + Succinate + CoA <=> GDP + Orthophosphate + Succinyl-CoA (R00432, EC 6.2.1.4). Catalysed by succinyl-CoA synthetase alpha subunit: SUCLG1 (122915039); succinyl-CoA synthetase beta subunit: SUCLA2 (122907087), SUCLG2 (122909283). Alternatively: ITP + Succinate + CoA <=> IDP + Orthophosphate + Succinyl-CoA (R00727, EC 6.2.1.4). Catalysed by succinyl-CoA synthetase alpha subunit: SUCLG1; succinyl-CoA synthetase beta subunit: SUCLA2, SUCLG2.
8) Succinate <=> Fumarate. Quinone + Succinate <=> Hydroquinone + Fumarate (R02164, EC 1.3.5.1). Catalysed by succinate dehydrogenase (ubiquinone) flavoprotein subunit: SDHA (122896387); succinate dehydrogenase (ubiquinone) iron-sulfur subunit: SDHB (122899501); succinate dehydrogenase (ubiquinone) cytochrome b560 subunit: 122910054, SDHC (122918379); succinate dehydrogenase (ubiquinone) membrane anchor subunit: SDHD (122912281).
9) Fumarate <=> (S)-Malate. (S)-Malate <=> Fumarate + H2O (R01082, EC 4.2.1.2). Catalysed by fumarate hydratase, class II: FH (122918514).
10) (S)-Malate <=> Oxaloacetate. (S)-Malate + NAD+ <=> Oxaloacetate + NADH + H+ (R00342, EC 1.1.1.37). Catalysed by malate dehydrogenase: MDH1 (122916526); malate dehydrogenase: MDH2 (122895428).

[Glycine cleavage system (module M00621, complete in this genome)]
1) Glycine + Lipoylprotein <=> [Protein]-S8-aminomethyldihydrolipoyllysine + CO2 (R03425, EC 1.4.4.2). Catalysed by glycine cleavage system P protein (glycine dehydrogenase): GLDC (122917610).
2) [Protein]-S8-aminomethyldihydrolipoyllysine + Tetrahydrofolate <=> Dihydrolipoylprotein + 5,10-Methylenetetrahydrofolate + Ammonia (R04125, EC 2.1.2.10). Catalysed by glycine cleavage system T protein (aminomethyltransferase): AMT (122909428).
3) Dihydrolipoylprotein => Lipoylprotein. Dihydrolipoylprotein + NAD+ <=> Lipoylprotein + NADH + H+ (R03815, EC 1.8.1.4). Catalysed by dihydrolipoyl dehydrogenase: DLD.
4) From the substrate of step 2: Glycine + Tetrahydrofolate => Ammonia + 5,10-Methylenetetrahydrofolate. Glycine + Tetrahydrofolate + NAD+ <=> 5,10-Methylenetetrahydrofolate + Ammonia + CO2 + NADH + H+ (R01221, EC 1.4.1.27). Catalysed by glycine cleavage system P protein (glycine dehydrogenase): GLDC; dihydrolipoyl dehydrogenase: DLD; glycine cleavage system T protein (aminomethyltransferase): AMT; glycine cleavage system H protein: GCSH (122911206).

[Serine biosynthesis, glycerate-3P => serine (module M00020, complete in this genome)]
1) 3-Phospho-D-glycerate => 3-Phosphonooxypyruvate. 3-Phospho-D-glycerate + NAD+ <=> 3-Phosphonooxypyruvate + NADH + H+ (R01513, EC 1.1.1.95). Catalysed by D-3-phosphoglycerate dehydrogenase / 2-oxoglutarate reductase: PHGDH (122900393).
2) 3-Phosphonooxypyruvate => O-Phospho-L-serine. O-Phospho-L-serine + 2-Oxoglutarate <=> 3-Phosphonooxypyruvate + L-Glutamate (R04173, EC 2.6.1.52). Catalysed by phosphoserine aminotransferase: PSAT1 (122917672).
3) O-Phospho-L-serine => L-Serine. O-Phospho-L-serine + H2O <=> L-Serine + Orthophosphate (R00582, EC 3.1.3.3). Catalysed by phosphoserine phosphatase: PSPH (122895315).

[Propanoyl-CoA metabolism, propanoyl-CoA => succinyl-CoA (module M00741, complete in this genome)]
1) Propanoyl-CoA => (S)-Methylmalonyl-CoA. ATP + Propanoyl-CoA + HCO3- <=> ADP + Orthophosphate + (S)-Methylmalonyl-CoA (R01859, EC 6.4.1.3). Catalysed by propionyl-CoA carboxylase alpha subunit: PCCA (122907218); propionyl-CoA carboxylase beta subunit: PCCB (122908919).
2) (S)-Methylmalonyl-CoA => (R)-Methylmalonyl-CoA. (R)-Methylmalonyl-CoA <=> (S)-Methylmalonyl-CoA (R02765, EC 5.1.99.1). Catalysed by methylmalonyl-CoA/ethylmalonyl-CoA epimerase: MCEE (122894676).
3) (R)-Methylmalonyl-CoA <=> Succinyl-CoA (R00833, EC 5.4.99.2). Catalysed by methylmalonyl-CoA mutase: MMUT (122909001).

[Reductive pentose phosphate cycle (Calvin cycle) (module M00165, partly present)]
1) CO2 + D-Ribulose 1,5-bisphosphate => 3-Phospho-D-glycerate. Reaction R00024. No gene is listed for this step.
2) 3-Phospho-D-glycerate <=> 3-Phospho-D-glyceroyl phosphate. Reaction R01512 (PGK1, PGK2), as in step 7 of module M00001.
3) 3-Phospho-D-glyceroyl phosphate <=> D-Glyceraldehyde 3-phosphate. Reaction R01061 (122889479, GAPDH, 122897185, 122899795, 122904543, 122905340, 122906943, 122910148), as in step 6 of module M00001.
4) D-Glyceraldehyde 3-phosphate <=> Glycerone phosphate. Reaction R01015 (TPI1), as in step 5 of module M00001.
5) D-Glyceraldehyde 3-phosphate + Glycerone phosphate <=> D-Fructose 1,6-bisphosphate. Reaction R01068 (ALDOA, ALDOC, ALDOB), as in step 4 of module M00001.
6) D-Fructose 1,6-bisphosphate => D-Fructose 6-phosphate. D-Fructose 1,6-bisphosphate + H2O <=> D-Fructose 6-phosphate + Orthophosphate (R00762, EC 3.1.3.11). Catalysed by fructose-1,6-bisphosphatase I: FBP2 (122916957), FBP1 (122917635).
7) D-Fructose 6-phosphate + D-Glyceraldehyde 3-phosphate <=> D-Erythrose 4-phosphate + D-Xylulose 5-phosphate. Reaction R01067 (TKTL2, TKTL1, TKT, 122912802), as in step 8 of module M00004.
8) D-Erythrose 4-phosphate + Glycerone phosphate => Sedoheptulose 1,7-bisphosphate. Sedoheptulose 1,7-bisphosphate <=> Glycerone phosphate + D-Erythrose 4-phosphate (R01829, EC 4.1.2.13). Catalysed by fructose-bisphosphate aldolase, class I: ALDOA, ALDOC, ALDOB.
9) From the product of step 7: D-Erythrose 4-phosphate + D-Fructose 6-phosphate <=> Sedoheptulose 7-phosphate + D-Glyceraldehyde 3-phosphate. Reaction R08575 (TALDO1), as in step 7 of module M00004.
10) From the product of step 8: Sedoheptulose 1,7-bisphosphate => Sedoheptulose 7-phosphate. Reaction R01845. No gene is listed for this step.
11) Sedoheptulose 7-phosphate + D-Glyceraldehyde 3-phosphate <=> D-Ribose 5-phosphate + D-Xylulose 5-phosphate. Reaction R01641 (TKTL2, TKTL1, TKT, 122912802), as in step 6 of module M00004.
12) D-Ribose 5-phosphate <=> D-Ribulose 5-phosphate. Reaction R01056 (RPIA), as in step 5 of module M00004.
13) From the product of step 11: D-Xylulose 5-phosphate <=> D-Ribulose 5-phosphate. Reaction R01529 (122890505, RPE), as in step 4 of module M00004.
14) D-Ribulose 5-phosphate => D-Ribulose 1,5-bisphosphate. Reaction R01523. No gene is listed for this step.

[Photorespiration (module M00532, partly present)]
1) D-Ribulose 1,5-bisphosphate => 2-Phosphoglycolate + 3-Phospho-D-glycerate. Reaction R03140. No gene is listed for this step.
2) 2-Phosphoglycolate => Glycolate. 2-Phosphoglycolate + H2O <=> Glycolate + Orthophosphate (R01334, EC 3.1.3.18). Catalysed by phosphoglycolate phosphatase: PGP (122895683).
3) Glycolate + Oxygen <=> Glyoxylate + Hydrogen peroxide (R00475, EC 1.1.3.15). Catalysed by (S)-2-hydroxy-acid oxidase: HAO2 (122900390), HAO1 (122915633).
4) Hydrogen peroxide => Oxygen. 2 Hydrogen peroxide <=> Oxygen + 2 H2O (R00009, EC 1.11.1.6). Catalysed by catalase: CAT (122912833).
5) From the product of step 3: Glyoxylate + L-Glutamate => 2-Oxoglutarate + Glycine. Glycine + 2-Oxoglutarate <=> Glyoxylate + L-Glutamate (R00372, EC 2.6.1.44). Catalysed by alanine-glyoxylate transaminase / (R)-3-amino-2-methylpropionate-pyruvate transaminase: AGXT2 (122895443); alanine-glyoxylate transaminase / serine-glyoxylate transaminase / serine-pyruvate transaminase: AGXT (122901800).
Alternative to step 5: Glyoxylate => Glycine. L-Alanine + Glyoxylate <=> Pyruvate + Glycine (R00369, EC 2.6.1.44). Catalysed by alanine-glyoxylate transaminase / (R)-3-amino-2-methylpropionate-pyruvate transaminase: AGXT2; alanine-glyoxylate transaminase / serine-glyoxylate transaminase / serine-pyruvate transaminase: AGXT.
6) Glycine => L-Serine. 5,10-Methylenetetrahydrofolate + Glycine + H2O <=> Tetrahydrofolate + L-Serine (R00945, EC 2.1.2.1). Catalysed by glycine hydroxymethyltransferase: SHMT2 (122891481), SHMT1 (122906871).
7) L-Serine + Glyoxylate <=> Hydroxypyruvate + Glycine (R00588, EC 2.6.1.45). Catalysed by alanine-glyoxylate transaminase / serine-glyoxylate transaminase / serine-pyruvate transaminase: AGXT.
8) Hydroxypyruvate => D-Glycerate. Reaction R01388 or R01392. No gene is listed for this step.
9) D-Glycerate => 3-Phospho-D-glycerate. Reaction R01514. No gene is listed for this step.
10) From the product of step 7: Glycine => Ammonia. Reaction R01221 (GLDC, DLD, AMT, GCSH), as in step 4 of module M00621.

[Malonate semialdehyde pathway, propanoyl-CoA => acetyl-CoA (module M00013, partly present)]
1) Propanoyl-CoA => Propenoyl-CoA. Electron-transferring flavoprotein + Propanoyl-CoA <=> Reduced electron-transferring flavoprotein + Propenoyl-CoA (R04432, EC 1.3.8.1). Catalysed by butyryl-CoA dehydrogenase: ACADS (122903346). Alternatively: Propanoyl-CoA + Oxygen <=> Propenoyl-CoA + Hydrogen peroxide (R12356, EC 1.3.3.6). Catalysed by acyl-CoA oxidase: ACOX1 (122905967), ACOX3 (122919084).
2) Propenoyl-CoA => 3-Hydroxypropionyl-CoA. 3-Hydroxypropionyl-CoA <=> Propenoyl-CoA + H2O (R03045, EC 4.2.1.17). Catalysed by enoyl-CoA hydratase: ECHS1 (122901243).
3) 3-Hydroxypropionyl-CoA => 3-Hydroxypropanoate. 3-Hydroxypropanoate + CoA <=> 3-Hydroxypropionyl-CoA + H2O (R03158, EC 3.1.2.4). Catalysed by 3-hydroxyisobutyryl-CoA hydrolase: HIBCH (122902121).
4) 3-Hydroxypropanoate => 3-Oxopropanoate. Reaction R01608. No gene is listed for this step.
5) 3-Oxopropanoate => Acetyl-CoA. 3-Oxopropanoate + CoA + NAD+ <=> Acetyl-CoA + CO2 + NADH + H+ (R00705, EC 1.2.1.18, 1.2.1.27). Catalysed by malonate-semialdehyde dehydrogenase (acetylating) / methylmalonate-semialdehyde dehydrogenase: ALDH6A1 (122894307). Alternatively: 3-Oxopropanoate + CoA + NADP+ <=> Acetyl-CoA + CO2 + NADPH + H+ (R00706, EC 1.2.1.18). Catalysed by malonate-semialdehyde dehydrogenase (acetylating) / methylmalonate-semialdehyde dehydrogenase: ALDH6A1.

[C4-dicarboxylic acid cycle, NAD - malic enzyme type (module M00171, partly present)]
1) Phosphoenolpyruvate => Oxaloacetate. Reaction R00345. No gene is listed for this step.
2) Oxaloacetate <=> L-Aspartate. L-Aspartate + 2-Oxoglutarate <=> Oxaloacetate + L-Glutamate (R00355, EC 2.6.1.1). Catalysed by aspartate aminotransferase, cytoplasmic: GOT1 (122901006); aspartate aminotransferase, mitochondrial: GOT2 (122911387).
3) L-Aspartate <=> Oxaloacetate. Reaction R00355 (GOT1, GOT2), as in step 2 of module M00171.
4) Oxaloacetate <=> (S)-Malate. Reaction R00342 (MDH1, MDH2), as in step 10 of module M00009.
5) (S)-Malate <=> Pyruvate. (S)-Malate + NAD+ <=> Pyruvate + CO2 + NADH + H+ (R00214, EC 1.1.1.38). Catalysed by malate dehydrogenase (oxaloacetate-decarboxylating): 122900597, ME2 (122902877).
6) Pyruvate <=> L-Alanine. L-Alanine + 2-Oxoglutarate <=> Pyruvate + L-Glutamate (R00258, EC 2.6.1.2). Catalysed by alanine transaminase: GPT (122904208), GPT2 (122911480).
7) L-Alanine <=> Pyruvate. Reaction R00258 (GPT, GPT2), as in step 6 of module M00171.
8) Pyruvate => Phosphoenolpyruvate. Reaction R00206. No gene is listed for this step.

[Further reactions]
Crotonoyl-CoA <=> (S)-3-Hydroxybutanoyl-CoA. (S)-3-Hydroxybutanoyl-CoA <=> Crotonoyl-CoA + H2O (R03026, EC 4.2.1.17). Catalysed by enoyl-CoA hydratase: ECHS1.
Acetoacetyl-CoA <=> Acetyl-CoA. 2 Acetyl-CoA <=> CoA + Acetoacetyl-CoA (R00238, EC 2.3.1.9). Catalysed by acetyl-CoA C-acetyltransferase: ACAT2 (122902821), ACAT1 (122912229).
(2S)-Ethylmalonyl-CoA <=> (2R)-Ethylmalonyl-CoA (R09979, EC 5.1.99.1). Catalysed by methylmalonyl-CoA/ethylmalonyl-CoA epimerase: MCEE.
Pyruvate => Oxaloacetate. ATP + Pyruvate + HCO3- <=> ADP + Orthophosphate + Oxaloacetate (R00344, EC 6.4.1.1). Catalysed by pyruvate carboxylase: PC (122913167).
D-Glycerate => 2-Phospho-D-glycerate. D-Glycerate + ATP <=> 2-Phospho-D-glycerate + ADP (R08572, EC 2.7.1.165). Catalysed by glycerate 2-kinase: GLYCTK (122909362).
Acetate => Acetyl-CoA. ATP + Acetate + CoA <=> AMP + Diphosphate + Acetyl-CoA (R00235, EC 6.2.1.1). Catalysed by acetyl-CoA synthetase: ACSS2 (122916136), ACSS1 (122916330).
Glycerone => Glycerone phosphate. ATP + Glycerone <=> ADP + Glycerone phosphate (R01011, EC 2.7.1.29). Catalysed by triose/dihydroxyacetone kinase / FAD-AMP lyase (cyclizing): TKFC (122912978).
(S)-Malate <=> Pyruvate + CO2. (S)-Malate + NADP+ <=> Pyruvate + CO2 + NADPH + H+ (R00216, EC 1.1.1.40). Catalysed by malate dehydrogenase (oxaloacetate-decarboxylating)(NADP+): ME1 (122904985), ME3 (122912515).
D-Ribose 5-phosphate <=> 5-Phospho-alpha-D-ribose 1-diphosphate. ATP + D-Ribose 5-phosphate <=> AMP + 5-Phospho-alpha-D-ribose 1-diphosphate (R01049, EC 2.7.6.1). Catalysed by ribose-phosphate pyrophosphokinase: PRPS2 (122896466), PRPS1 (122896873), PRPS1L1 (122904057), 122918149.
2-Oxoglutarate <=> L-Glutamate. L-Glutamate + NADP+ + H2O <=> 2-Oxoglutarate + Ammonia + NADPH + H+ (R00248, EC 1.4.1.3). Catalysed by glutamate dehydrogenase (NAD(P)+): GLUD1 (122900862), 122902786.
Pyruvate => Acetyl-CoA. Pyruvate + CoA + NAD+ <=> Acetyl-CoA + CO2 + NADH + H+ (R00209, EC 1.2.1.104). Catalysed by pyruvate dehydrogenase E1 component subunit alpha: PDHA2 (122890476), PDHA1 (122897651); pyruvate dehydrogenase E1 component subunit beta: PDHB (122909312); dihydrolipoyl dehydrogenase: DLD; pyruvate dehydrogenase E2 component (dihydrolipoyllysine-residue acetyltransferase): DLAT (122912277).
Butanoyl-CoA => Crotonoyl-CoA. Butanoyl-CoA + FAD <=> FADH2 + Crotonoyl-CoA (R01175, EC 1.3.3.6, 1.3.8.1). Catalysed by acyl-CoA oxidase: ACOX1, ACOX3; butyryl-CoA dehydrogenase: ACADS.
2-Oxoglutarate => Succinyl-CoA. 2-Oxoglutarate + CoA + NAD+ <=> Succinyl-CoA + CO2 + NADH + H+ (R08549, EC 1.2.1.105). Catalysed by 2-oxoglutarate dehydrogenase E1 component: OGDHL, OGDH; dihydrolipoyl dehydrogenase: DLD; 2-oxoglutarate dehydrogenase E2 component (dihydrolipoamide succinyltransferase): DLST.
alpha-D-Glucose 6-phosphate <=> beta-D-Fructose 6-phosphate (R02740, EC 5.3.1.9). Catalysed by glucose-6-phosphate isomerase: 122890937, GPI.
L-Serine => Ammonia + Pyruvate. L-Serine <=> Pyruvate + Ammonia (R00220, EC 4.3.1.17, 4.3.1.19). Catalysed by L-serine/L-threonine ammonia-lyase: SDSL (122903397), SDS (122903398).
Ammonia => Carbamoyl phosphate. 2 ATP + Ammonia + CO2 + H2O <=> 2 ADP + Orthophosphate + Carbamoyl phosphate (R00149, EC 6.3.4.16). Catalysed by carbamoyl-phosphate synthase (ammonia): CPS1 (122902267).
D-Gluconic acid => 6-Phospho-D-gluconate. ATP + D-Gluconic acid <=> ADP + 6-Phospho-D-gluconate (R01737, EC 2.7.1.12). Catalysed by gluconokinase: IDNK (122917657).
Formaldehyde => Formate. S-Formylglutathione + H2O <=> Formate + Glutathione (R00527, EC 3.1.2.12). Catalysed by S-formylglutathione hydrolase: ESD (122907090), 122916707.
Formaldehyde => Formate. S-(Hydroxymethyl)glutathione + NAD+ <=> S-Formylglutathione + NADH + H+ (R06983, EC 1.1.1.284). Catalysed by S-(hydroxymethyl)glutathione dehydrogenase / alcohol dehydrogenase: 122889357.
D-Glucono-1,5-lactone => D-Gluconic acid. D-Glucono-1,5-lactone + H2O <=> D-Gluconic acid (R01519, EC 3.1.1.17). Catalysed by gluconolactonase: RGN (122897075).

[Modules complete in this genome]
Serine biosynthesis, glycerate-3P => serine (M00020)
Citrate cycle, first carbon oxidation, oxaloacetate => 2-oxoglutarate (M00010)
Citrate cycle, second carbon oxidation, 2-oxoglutarate => oxaloacetate (M00011)
Glycolysis, core module involving three-carbon compounds (M00002)
Pentose phosphate pathway (Pentose phosphate cycle) (M00004)
PRPP biosynthesis, ribose-5P => PRPP (M00005)
Pentose phosphate pathway, oxidative phase, glucose-6P => ribulose-5P (M00006)
Glycolysis (Embden-Meyerhof pathway), glucose => pyruvate (M00001)
Pentose phosphate pathway, non-oxidative phase, fructose-6P => ribose-5P (M00007)
Citrate cycle (TCA cycle, Krebs cycle) (M00009)
Propanoyl-CoA metabolism, propanoyl-CoA => succinyl-CoA (M00741)
Glycine cleavage system (M00621)
Pyruvate oxidation, pyruvate => acetyl-CoA (M00307)
